One subsystem of SRR9274739.asm1 (Gibbons-Lab/2021_microbiome_course_data), a genome-scale metabolic model of an organism or community that the file does not name: 8 reactions and 16 genes.
The model file names no subsystems; reactions are grouped by the subsystem or pathway that their identifiers have in BiGG, VMH, KEGG or MetaCyc, so a group may be only a fragment of its pathway.

1. Glutaminase, EC 1.4.1.13, 1.4.7.1, 3.5.1.2, 3.5.1.38, 4.3.3.6, 6.3.4.2, 6.3.5.2, 6.3.5.4, 6.3.5.5
   L-Glutamine + H2O → L-Glutamate + Ammonium  (periplasm)
   Genes: k141_16_27 or k141_77_11

2. Glutamine synthetase, EC 6.3.1.2
   ATP + L-Glutamate + Ammonium → ADP + L-Glutamine + H+ + Phosphate  (cytosol)
   Genes: k141_154_17

3. Glutaminase, EC 1.4.1.13, 1.4.7.1, 3.5.1.2, 3.5.1.38, 4.3.3.6, 6.3.4.2, 6.3.5.2, 6.3.5.4, 6.3.5.5
   L-Glutamine + H2O → L-Glutamate + Ammonium  (cytosol)
   Genes: k141_0_45 or k141_120_152 or k141_16_27 or k141_24_4 or k141_42_26 or k141_5_161 or k141_5_162 or k141_5_55

4. Glutamate Decarboxylase, EC 4.1.1.15
   L-Glutamate + H+ → 4-Aminobutanoate + CO2  (cytosol)
   Genes: k141_150_8 or k141_5_54

5. Glutamate dehydrogenase  NAD, EC 1.4.1.2, 1.4.1.3, 1.4.1.4
   L-Glutamate + H2O + Nicotinamide adenine dinucleotide ⇌ 2-Oxoglutarate + H+ + Nicotinamide adenine dinucleotide - reduced + Ammonium  (cytosol)
   Genes: k141_13_25

6. Glutamate dehydrogenase (NADP), EC 1.4.1.13, 1.4.1.3, 1.4.1.4
   L-Glutamate + H2O + Nicotinamide adenine dinucleotide phosphate ⇌ 2-Oxoglutarate + H+ + Nicotinamide adenine dinucleotide phosphate - reduced + Ammonium  (cytosol)
   Genes: k141_13_25 or (k141_24_4 and k141_5_171)

7. Glutamate synthase  NADH2, EC 1.4.1.14
   2-Oxoglutarate + L-Glutamine + H+ + Nicotinamide adenine dinucleotide - reduced → 2 L-Glutamate + Nicotinamide adenine dinucleotide  (cytosol)
   Genes: k141_24_4 or k141_5_171 or k141_5_25 or (k141_5_171 and k141_5_172)

8. Glutamate synthase (NADPH), EC 1.4.1.13
   2-Oxoglutarate + L-Glutamine + H+ + Nicotinamide adenine dinucleotide phosphate - reduced → 2 L-Glutamate + Nicotinamide adenine dinucleotide phosphate  (cytosol)
   Genes: k141_24_4 or k141_5_171 or k141_5_25 or (k141_24_4 and k141_5_171) or (k141_5_171 and k141_5_172)

Subsystem: Glutamate metabolism